Cardiolipin Biosynthesis CL(i-13:0/i-17:0/19:0/19:0) (SMP0521602)

Organism: Mus musculus
Category: Metabolite Pathway / Metabolic

Description
Cardiolipin (CL) is an important component of the inner mitochondrial membrane where it constitutes about 20% of the total lipid composition. It is essential for the optimal function of numerous enzymes that are involved in mitochondrial energy metabolism (Wikipedia). Cardiolipin biosynthesis occurs mainly in the mitochondria, but there also exists an alternative synthesis route for CDP-diacylglycerol that takes place in the endoplasmic reticulum. This second route may supplement this pathway. All membrane-localized enzymes are coloured dark green in the image. First, dihydroxyacetone phosphate (or glycerone phosphate) from glycolysis is used by the cytosolic enzyme glycerol-3-phosphate dehydrogenase [NAD(+)] to synthesize sn-glycerol 3-phosphate. Second, the mitochondrial outer membrane enzyme glycerol-3-phosphate acyltransferase esterifies an acyl-group to the sn-1 position of sn-glycerol 3-phosphate to form 1-acyl-sn-glycerol 3-phosphate (lysophosphatidic acid or LPA). Third, the enzyme 1-acyl-sn-glycerol-3-phosphate acyltransferase converts LPA into phosphatidic acid (PA or 1,2-diacyl-sn-glycerol 3-phosphate) by esterifying an acyl-group to the sn-2 position of the glycerol backbone. PA is then transferred to the inner mitochondrial membrane to continue cardiolipin synthesis. Fourth, magnesium-dependent phosphatidate cytidylyltransferase catalyzes the conversion of PA into CDP-diacylglycerol. Fifth, CDP-diacylglycerol--glycerol-3-phosphate 3-phosphatidyltransferase synthesizes phosphatidylglycerophosphate (PGP). Sixth, phosphatidylglycerophosphatase and protein-tyrosine phosphatase dephosphorylates PGP to form phosphatidylglycerol (PG). Last, cardiolipin synthase catalyzes the synthesis of cardiolipin by transferring a phosphatidyl group from a second CDP-diacylglycerol to PG. It requires a divalent metal cation cofactor.

Reactions among these elements
1. Dihydroxyacetone phosphate + NADH => Glycerol 3-phosphate + NAD; catalysed by Glycerol-3-phosphate dehydrogenase [NAD(+)], cytoplasmic (Gpd1)
2. Isotridecanoyl-CoA + Glycerol 3-phosphate => Coenzyme A + LysoPA(i-13:0/0:0); catalysed by Glycerol-3-phosphate acyltransferase
3. LysoPA(i-13:0/0:0) + Isoheptadecanoyl-CoA => PA(i-13:0/i-17:0) + Coenzyme A; catalysed by 1-Acyl-sn-glycerol-3-phosphate acyltransferase epsilon
4. Cytidine triphosphate + PA(i-13:0/i-17:0) => Pyrophosphate + CDP-DG(i-13:0/i-17:0); catalysed by Phosphatidate cytidylyltransferase 2
5. CDP-DG(i-13:0/i-17:0) + Glycerol 3-phosphate => PGP(i-13:0/i-17:0) + Cytidine monophosphate; catalysed by CDP-diacylglycerol--glycerol-3-phosphate 3-phosphatidyltransferase, mitochondrial

Proteins
Glycerol-3-phosphate dehydrogenase [NAD(+)], cytoplasmic (Gpd1, P13707); 1-Acyl-sn-glycerol-3-phosphate acyltransferase epsilon (Agpat5, Q9D1E8); Phosphatidate cytidylyltransferase 2 (Cds2, Q99L43); CDP-diacylglycerol--glycerol-3-phosphate 3-phosphatidyltransferase, mitochondrial (Pgs1, Q8BHF7); Phosphatidylglycerophosphatase and protein-tyrosine phosphatase 1 (Ptpmt1, Q66GT5)

Metabolites
CDP-DG(19:0/19:0); CDP-DG(i-13:0/i-17:0); Cytidine monophosphate; Cytidine triphosphate; Dihydroxyacetone phosphate; Glycerol 3-phosphate; Isoheptadecanoyl-CoA; Isotridecanoyl-CoA; LysoPA(i-13:0/0:0); NAD; NADH; PA(i-13:0/i-17:0); PG(16:0/16:0); PGP(i-13:0/i-17:0)

References
PMID 3027100, PMID 3755721, PMID 3015943, PMID 1721057, PMID 16682971, PMID 16141072